One subsystem of Model Exported from COBRA Toolbox (emilpaulitz/PCM), a genome-scale metabolic model of an organism or community that the file does not name: 8 reactions and 17 genes.

reaction | equation | compartment | EC | gene rule | PMID
alpha-D-Glucose 6-phosphate ketol-isomerase | alpha-D-Glucose 6-phosphate ⇌ 2 H+, proton + beta-D-glucose 6-phosphate | chloroplast | 5.3.1.9, 5.1.3.15 | LOC117906609 or lcl_NC_048448.1_prot_XP_034675601.1_753 | -
D-xylulose-5-phosphate:thiamin diphosphate glycolaldehydetransferase; | ThPP, Thiamine pyrophosphate + 2 H+, proton + Xylulose 5-phosphate ⇌ Glyceraldehyde 3-phosphate + alpha,beta-Dihydroxyethyl-TPP | chloroplast | 2.2.1.1 | LOC117932280 or LOC117933619 or lcl_NC_048446.1_prot_XP_034710963.1_654 | -
sedoheptulose-7-phosphate:D-glyceraldehyde-3-phosphate glyceronetransferase | 2 H+, proton + Glyceraldehyde 3-phosphate + Sedoheptulose 7-phosphate ⇌ D-Fructose 6-phosphate + Erythrose 4-phosphate | chloroplast | 2.2.1.2 | LOC117917691 or lcl_NC_048431.1_prot_XP_034689945.1_2244 | -
alpha-D-Glucose 6-phosphate ketol-isomerase | alpha-D-Glucose 6-phosphate ⇌ D-Fructose 6-phosphate | chloroplast | 5.3.1.9 | LOC117906609 or lcl_NC_048448.1_prot_XP_034675601.1_753 | -
D-sedoheptulose-7-phosphate:thiamin diphosphate glycolaldehydetransferase | ThPP, Thiamine pyrophosphate + 2 H+, proton + Sedoheptulose 7-phosphate ⇌ D-Ribose 5-phosphate + alpha,beta-Dihydroxyethyl-TPP | chloroplast | 2.2.1.1 | LOC117932280 or LOC117933619 or lcl_NC_048446.1_prot_XP_034710963.1_654 | -
D-ribose-5-phosphate aldose-ketose-isomerase | D-Ribose 5-phosphate ⇌ Ribulose 5-phosphate | chloroplast | 5.3.1.6 | LOC117930924 | -
D-Ribulose-5-phosphate 3-epimerase | Ribulose 5-phosphate ⇌ Xylulose 5-phosphate | chloroplast | 5.1.3.1 | LOC117904359 or lcl_NC_048447.1_prot_XP_034672826.1_757 | -
beta-D-glucose-6-phosphate:NADP+ 1-oxoreductase | NADP+ + beta-D-glucose 6-phosphate → NADPH + H+, proton + Glucono-delta-lactone-6-phosphate | chloroplast | 1.1.1.49 | LOC117922492 or LOC117925850 or LOC117930109 or LOC117931257 or lcl_NC_048431.1_prot_XP_034696515.1_2131 or lcl_NC_048431.1_prot_XP_034696519.1_2132 or lcl_NC_048442.1_prot_XP_034702285.1_855 | -

Genes: LOC117930924, LOC117904359, lcl_NC_048447.1_prot_XP_034672826.1_757, LOC117922492, LOC117925850, LOC117930109, LOC117931257, lcl_NC_048431.1_prot_XP_034696515.1_2131, lcl_NC_048431.1_prot_XP_034696519.1_2132, lcl_NC_048442.1_prot_XP_034702285.1_855, LOC117906609, lcl_NC_048448.1_prot_XP_034675601.1_753, LOC117932280, LOC117933619, lcl_NC_048446.1_prot_XP_034710963.1_654, LOC117917691, lcl_NC_048431.1_prot_XP_034689945.1_2244

Subsystem: Oxidative phosphate pentose cycle